A KEGG organism pathway
Organism: Wolbachia endosymbiont of Dipetalonema caudispina (Prokaryotes > Bacteria > Alphaproteobacteria > Wolbachia)
Projected from a reference pathway through KEGG orthologs, so not all of it need apply to this organism.

Reaction sequence 1
1. UMP <=> UDP. ATP + UMP <=> ADP + UDP (R00158, EC 2.7.4.22). Catalysed by uridylate kinase: GOY14_02150.
2. UDP <=> UTP. ATP + UDP <=> ADP + UTP (R00156, EC 2.7.4.6). Catalysed by nucleoside-diphosphate kinase: GOY14_01530.
3. UTP => CTP. ATP + UTP + Ammonia <=> ADP + Orthophosphate + CTP (R00571, EC 6.3.4.2). Catalysed by CTP synthase: GOY14_01685. Alternatively: ATP + UTP + L-Glutamine + H2O <=> ADP + Orthophosphate + CTP + L-Glutamate (R00573, EC 6.3.4.2). Catalysed by CTP synthase: GOY14_01685.
4. CTP <=> CDP. ATP + CDP <=> ADP + CTP (R00570, EC 2.7.4.6). Catalysed by nucleoside-diphosphate kinase: GOY14_01530.

Reaction sequence 2
1. IMP => N6-(1,2-Dicarboxyethyl)-AMP. GTP + IMP + L-Aspartate <=> GDP + Orthophosphate + N6-(1,2-Dicarboxyethyl)-AMP (R01135, EC 6.3.4.4). Catalysed by adenylosuccinate synthase: GOY14_01725.
2. N6-(1,2-Dicarboxyethyl)-AMP => AMP. N6-(1,2-Dicarboxyethyl)-AMP <=> Fumarate + AMP (R01083, EC 4.3.2.2). Catalysed by adenylosuccinate lyase: GOY14_01900.
3. AMP => ADP. ATP + AMP <=> 2 ADP (R00127, EC 2.7.4.3). Catalysed by adenylate kinase: GOY14_02335.
4. ADP => ATP. ATP + NDP <=> ADP + Nucleoside triphosphate (R00331, EC 2.7.4.6). Catalysed by nucleoside-diphosphate kinase: GOY14_01530.

Reaction sequence 3
1. Octanoyl-[acp] => [Lipoyl-carrier protein E2]-N6-octanoyl-L-lysine. Octanoyl-[acp] + Lipoyl-carrier protein E2 <=> [Lipoyl-carrier protein E2]-N6-octanoyl-L-lysine + Acyl-carrier protein (R12427, EC 2.3.1.181). Catalysed by lipoyl(octanoyl) transferase: lipB (GOY14_03260).
2. [Lipoyl-carrier protein E2]-N6-octanoyl-L-lysine => Enzyme N6-(dihydrolipoyl)lysine. [Lipoyl-carrier protein E2]-N6-octanoyl-L-lysine + [Fe-S] cluster scaffold protein carrying a [4Fe-4S]2+ cluster + 2 S-Adenosyl-L-methionine + 2 Reduced [2Fe-2S] ferredoxin + 8 H+ <=> Enzyme N6-(dihydrolipoyl)lysine + [Fe-S] cluster scaffold protein + 2 Hydrogen sulfide + 4 Fe2+ + 2 L-Methionine + 2 5'-Deoxyadenosine + 2 Oxidized [2Fe-2S] ferredoxin (R12423, EC 2.8.1.8). Catalysed by lipoyl synthase: lipA (GOY14_01375).
3. From the substrate of step 1: Octanoyl-[acp] => [Glycine cleavage system H]-N6-octanoyl-L-lysine. Octanoyl-[acp] + Glycine cleavage system H <=> [Glycine cleavage system H]-N6-octanoyl-L-lysine + Acyl-carrier protein (R12428, EC 2.3.1.181). Catalysed by lipoyl(octanoyl) transferase: lipB.
4. [Glycine cleavage system H]-N6-octanoyl-L-lysine => Dihydrolipoylprotein. [Glycine cleavage system H]-N6-octanoyl-L-lysine + [Fe-S] cluster scaffold protein carrying a [4Fe-4S]2+ cluster + 2 S-Adenosyl-L-methionine + 2 Reduced [2Fe-2S] ferredoxin + 8 H+ <=> Dihydrolipoylprotein + [Fe-S] cluster scaffold protein + 2 Hydrogen sulfide + 4 Fe2+ + 2 L-Methionine + 2 5'-Deoxyadenosine + 2 Oxidized [2Fe-2S] ferredoxin (R12424, EC 2.8.1.8). Catalysed by lipoyl synthase: lipA.

Reaction sequence 4
1. L-Glutamate => gamma-L-Glutamyl-L-cysteine. ATP + L-Glutamate + L-Cysteine <=> ADP + Orthophosphate + gamma-L-Glutamyl-L-cysteine (R00894, EC 6.3.2.2). Catalysed by glutamate---cysteine ligase: gshA (GOY14_01550).
2. gamma-L-Glutamyl-L-cysteine => Glutathione. ATP + gamma-L-Glutamyl-L-cysteine + Glycine <=> ADP + Orthophosphate + Glutathione (R00497, EC 6.3.2.3). Catalysed by glutathione synthase: gshB (GOY14_01765).

Reaction sequence 5 (genes listed for only part of it)
1. GTP => 2,5-Diamino-6-(5-phospho-D-ribosylamino)pyrimidin-4(3H)-one. GTP + 4 H2O <=> Formate + 2,5-Diamino-6-(5-phospho-D-ribosylamino)pyrimidin-4(3H)-one + 2 Orthophosphate (R00425, EC 3.5.4.25). Catalysed by GTP cyclohydrolase II: ribA (GOY14_01275).
2. 2,5-Diamino-6-(5-phospho-D-ribosylamino)pyrimidin-4(3H)-one => 5-Amino-6-(5'-phosphoribosylamino)uracil. 2,5-Diamino-6-(5-phospho-D-ribosylamino)pyrimidin-4(3H)-one + H2O <=> 5-Amino-6-(5'-phosphoribosylamino)uracil + Ammonia (R03459, EC 3.5.4.26). Catalysed by diaminohydroxyphosphoribosylaminopyrimidine deaminase / 5-amino-6-(5-phosphoribosylamino)uracil reductase: ribD (GOY14_01070).
3. 5-Amino-6-(5'-phosphoribosylamino)uracil => 5-Amino-6-(5'-phospho-D-ribitylamino)uracil. 5-Amino-6-(5'-phospho-D-ribitylamino)uracil + NADP+ <=> 5-Amino-6-(5'-phosphoribosylamino)uracil + NADPH + H+ (R03458, EC 1.1.1.193). Catalysed by diaminohydroxyphosphoribosylaminopyrimidine deaminase / 5-amino-6-(5-phosphoribosylamino)uracil reductase: ribD.
4. 5-Amino-6-(5'-phospho-D-ribitylamino)uracil => 5-Amino-6-(1-D-ribitylamino)uracil. Reaction R07280. No gene is listed for this step.
5. New starting compound: D-Ribulose 5-phosphate => L-3,4-Dihydroxybutan-2-one 4-phosphate. D-Ribulose 5-phosphate <=> L-3,4-Dihydroxybutan-2-one 4-phosphate + Formate (R07281, EC 4.1.99.12). Catalysed by 3,4-dihydroxy 2-butanone 4-phosphate synthase: ribB (GOY14_02030).
6. 5-Amino-6-(1-D-ribitylamino)uracil + L-3,4-Dihydroxybutan-2-one 4-phosphate => 6,7-Dimethyl-8-(D-ribityl)lumazine. 5-Amino-6-(1-D-ribitylamino)uracil + L-3,4-Dihydroxybutan-2-one 4-phosphate <=> 6,7-Dimethyl-8-(D-ribityl)lumazine + 2 H2O + Orthophosphate (R04457, EC 2.5.1.78). Catalysed by 6,7-dimethyl-8-ribityllumazine synthase: GOY14_01325.
7. 6,7-Dimethyl-8-(D-ribityl)lumazine => Riboflavin. 2 6,7-Dimethyl-8-(D-ribityl)lumazine <=> Riboflavin + 5-Amino-6-(1-D-ribitylamino)uracil (R00066, EC 2.5.1.9). Catalysed by riboflavin synthase: GOY14_00720.
8. Riboflavin => FMN. ATP + Riboflavin <=> ADP + FMN (R00549, EC 2.7.1.26). Catalysed by riboflavin kinase / FMN adenylyltransferase: ribF (GOY14_00085).
9. FMN => FAD. ATP + FMN <=> Diphosphate + FAD (R00161, EC 2.7.7.2). Catalysed by riboflavin kinase / FMN adenylyltransferase: ribF.

Reaction sequence 6 (genes listed for only part of it)
1. L-Glutamate => L-Glutamyl-tRNA(Glu). tRNA(Glu) + L-Glutamate + ATP <=> L-Glutamyl-tRNA(Glu) + Diphosphate + AMP (R05578, EC 6.1.1.17). Catalysed by glutamyl-tRNA synthetase: GOY14_02695, GOY14_03135.
2. L-Glutamyl-tRNA(Glu) => (S)-4-Amino-5-oxopentanoate. Reaction R04109. No gene is listed for this step.
3. (S)-4-Amino-5-oxopentanoate => 5-Aminolevulinate. Reaction R02272. No gene is listed for this step.
4. 5-Aminolevulinate => Porphobilinogen. 2 5-Aminolevulinate <=> Porphobilinogen + 2 H2O (R00036, EC 4.2.1.24). Catalysed by porphobilinogen synthase: hemB (GOY14_00925).
5. Porphobilinogen => Hydroxymethylbilane. 4 Porphobilinogen + H2O <=> Hydroxymethylbilane + 4 Ammonia (R00084, EC 2.5.1.61). Catalysed by hydroxymethylbilane synthase: hemC (GOY14_01500).
6. Hydroxymethylbilane => Uroporphyrinogen III. Hydroxymethylbilane <=> Uroporphyrinogen III + H2O (R03165, EC 4.2.1.75). Catalysed by uroporphyrinogen-III synthase: GOY14_01580.
7. Uroporphyrinogen III => Coproporphyrinogen III. Uroporphyrinogen III <=> Coproporphyrinogen III + 4 CO2 (R03197, EC 4.1.1.37). Catalysed by uroporphyrinogen decarboxylase: GOY14_00010.
8. Coproporphyrinogen III => Protoporphyrinogen IX. Coproporphyrinogen III + Oxygen <=> Protoporphyrinogen IX + 2 CO2 + 2 H2O (R03220, EC 1.3.3.3). Catalysed by coproporphyrinogen III oxidase: hemF (GOY14_02080).
9. Protoporphyrinogen IX => Protoporphyrin. Protoporphyrinogen IX + 3 Acceptor <=> Protoporphyrin + 3 Reduced acceptor (R12605, EC 1.3.99.-). Catalysed by protoporphyrinogen IX oxidase: hemJ (GOY14_01630).
10. Protoporphyrin => Heme. Protoporphyrin + Fe2+ <=> Heme + 2 H+ (R00310, EC 4.98.1.1). Catalysed by protoporphyrin/coproporphyrin ferrochelatase: hemH (GOY14_01540).

Reaction sequence 7 (genes listed for only part of it)
1. Malonyl-[acyl-carrier protein] => Malonyl-[acp] methyl ester. Reaction R09543. No gene is listed for this step.
2. Malonyl-[acp] methyl ester => 3-Ketoglutaryl-[acp] methyl ester. Malonyl-[acp] methyl ester + Malonyl-[acyl-carrier protein] <=> 3-Ketoglutaryl-[acp] methyl ester + CO2 + Acyl-carrier protein (R10115, EC 2.3.1.179). Catalysed by 3-oxoacyl-[acyl-carrier-protein] synthase II: fabF (GOY14_00150).
3. 3-Ketoglutaryl-[acp] methyl ester => 3-Hydroxyglutaryl-[acp] methyl ester. 3-Ketoglutaryl-[acp] methyl ester + NADPH + H+ <=> 3-Hydroxyglutaryl-[acp] methyl ester + NADP+ (R10116, EC 1.1.1.100). Catalysed by 3-oxoacyl-[acyl-carrier protein] reductase: fabG (GOY14_02015).
4. 3-Hydroxyglutaryl-[acp] methyl ester => Enoylglutaryl-[acp] methyl ester. 3-Hydroxyglutaryl-[acp] methyl ester <=> Enoylglutaryl-[acp] methyl ester + H2O (R10117, EC 4.2.1.59). Catalysed by 3-hydroxyacyl-[acyl-carrier-protein] dehydratase: fabZ (GOY14_00290).
5. Enoylglutaryl-[acp] methyl ester => Glutaryl-[acp] methyl ester. Enoylglutaryl-[acp] methyl ester + NADPH + H+ <=> Glutaryl-[acp] methyl ester + NADP+ (R10118, EC 1.3.1.10). Catalysed by enoyl-[acyl-carrier protein] reductase I: GOY14_00670.
6. Glutaryl-[acp] methyl ester => 3-Ketopimeloyl-[acp] methyl ester. Glutaryl-[acp] methyl ester + Malonyl-[acyl-carrier protein] <=> 3-Ketopimeloyl-[acp] methyl ester + CO2 + Acyl-carrier protein (R10119, EC 2.3.1.179). Catalysed by 3-oxoacyl-[acyl-carrier-protein] synthase II: fabF.
7. 3-Ketopimeloyl-[acp] methyl ester => 3-Hydroxypimeloyl-[acp] methyl ester. 3-Ketopimeloyl-[acp] methyl ester + NADPH + H+ <=> 3-Hydroxypimeloyl-[acp] methyl ester + NADP+ (R10120, EC 1.1.1.100). Catalysed by 3-oxoacyl-[acyl-carrier protein] reductase: fabG.
8. 3-Hydroxypimeloyl-[acp] methyl ester => Enoylpimeloyl-[acp] methyl ester. 3-Hydroxypimeloyl-[acp] methyl ester <=> Enoylpimeloyl-[acp] methyl ester + H2O (R10121, EC 4.2.1.59). Catalysed by 3-hydroxyacyl-[acyl-carrier-protein] dehydratase: fabZ.
9. Enoylpimeloyl-[acp] methyl ester => Pimeloyl-[acyl-carrier protein] methyl ester. Enoylpimeloyl-[acp] methyl ester + NADPH + H+ <=> Pimeloyl-[acyl-carrier protein] methyl ester + NADP+ (R10122, EC 1.3.1.10). Catalysed by enoyl-[acyl-carrier protein] reductase I: GOY14_00670.
10. Pimeloyl-[acyl-carrier protein] methyl ester => Pimeloyl-[acyl-carrier protein]. Reaction R09725. No gene is listed for this step.

Reaction sequence 8 (genes listed for only part of it)
1. Chorismate <=> 4-Hydroxybenzoate. Reaction R01302. No gene is listed for this step.
2. 4-Hydroxybenzoate + all-trans-Polyprenyl diphosphate => 4-Hydroxy-3-polyprenylbenzoate. all-trans-Polyprenyl diphosphate + 4-Hydroxybenzoate <=> 4-Hydroxy-3-polyprenylbenzoate + Diphosphate (R05000, EC 2.5.1.39). Catalysed by 4-hydroxybenzoate polyprenyltransferase: GOY14_00955.
3. 4-Hydroxy-3-polyprenylbenzoate => 2-Polyprenylphenol. 2-Polyprenylphenol + CO2 <=> 4-Hydroxy-3-polyprenylbenzoate (R04985, EC 4.1.1.98). Catalysed by 4-hydroxy-3-polyprenylbenzoate decarboxylase: GOY14_01745; flavin prenyltransferase: GOY14_00325.
4. 2-Polyprenylphenol => 2-Polyprenyl-6-hydroxyphenol. Reaction R08768. No gene is listed for this step.
5. 2-Polyprenyl-6-hydroxyphenol => 2-Polyprenyl-6-methoxyphenol. 2-Polyprenyl-6-hydroxyphenol + S-Adenosyl-L-methionine <=> 2-Polyprenyl-6-methoxyphenol + S-Adenosyl-L-homocysteine (R08769, EC 2.1.1.222). Catalysed by 2-polyprenyl-6-hydroxyphenyl methylase / 3-demethylubiquinone-9 3-methyltransferase: ubiG (GOY14_02190).
6. 2-Polyprenyl-6-methoxyphenol => 2-Methoxy-6-all-trans-polyprenyl-1,4-benzoquinol. 2-Polyprenyl-6-methoxyphenol + Oxygen <=> 2-Methoxy-6-all-trans-polyprenyl-1,4-benzoquinol + H2O (R12658, EC 1.14.13.-). Catalysed by 2-octaprenyl-6-methoxyphenol hydroxylase: ubiH (GOY14_01715).
7. 2-Methoxy-6-all-trans-polyprenyl-1,4-benzoquinol => 5-Methoxy-2-methyl-3-(all-trans-polyprenyl)benzene-1,4-diol. S-Adenosyl-L-methionine + 2-Methoxy-6-all-trans-polyprenyl-1,4-benzoquinol <=> S-Adenosyl-L-homocysteine + 5-Methoxy-2-methyl-3-(all-trans-polyprenyl)benzene-1,4-diol (R09737, EC 2.1.1.201). Catalysed by demethylmenaquinone methyltransferase / 2-methoxy-6-polyprenyl-1,4-benzoquinol methylase: ubiE (GOY14_02050).
8. 5-Methoxy-2-methyl-3-(all-trans-polyprenyl)benzene-1,4-diol => 3-Demethylubiquinol. 5-Methoxy-2-methyl-3-(all-trans-polyprenyl)benzene-1,4-diol + Reduced acceptor + Oxygen <=> 3-Demethylubiquinol + Acceptor + H2O (R12067, EC 1.14.99.60). Catalysed by 3-demethoxyubiquinol 3-hydroxylase: GOY14_02585.
9. 3-Demethylubiquinol => Ubiquinol. S-Adenosyl-L-methionine + 3-Demethylubiquinol <=> S-Adenosyl-L-homocysteine + Ubiquinol (R12657, EC 2.1.1.64). Catalysed by 2-polyprenyl-6-hydroxyphenyl methylase / 3-demethylubiquinone-9 3-methyltransferase: ubiG.

Reaction sequence 9 (genes listed for only part of it)
1. GTP => 2,5-Diamino-6-(5-phospho-D-ribosylamino)pyrimidin-4(3H)-one. Reaction R00425 (ribA), as in step 1 of reaction sequence 5.
2. 2,5-Diamino-6-(5-phospho-D-ribosylamino)pyrimidin-4(3H)-one => Dihydroneopterin phosphate. Reaction R11072. No gene is listed for this step.
3. Dihydroneopterin phosphate => 7,8-Dihydroneopterin. Reaction R04621. No gene is listed for this step.
4. 7,8-Dihydroneopterin => 6-(Hydroxymethyl)-7,8-dihydropterin. 7,8-Dihydroneopterin <=> Glycolaldehyde + 6-(Hydroxymethyl)-7,8-dihydropterin (R03504, EC 4.1.2.25). Catalysed by 7,8-dihydroneopterin aldolase/epimerase/oxygenase: GOY14_01415.
5. 6-(Hydroxymethyl)-7,8-dihydropterin => 6-Hydroxymethyl-7,8-dihydropterin diphosphate. ATP + 6-(Hydroxymethyl)-7,8-dihydropterin <=> AMP + 6-Hydroxymethyl-7,8-dihydropterin diphosphate (R03503, EC 2.7.6.3). Catalysed by 2-amino-4-hydroxy-6-hydroxymethyldihydropteridine diphosphokinase / dihydropteroate synthase: folP (GOY14_01420).
6. From the product of step 4: 6-(Hydroxymethyl)-7,8-dihydropterin => Dihydropteroate. 6-(Hydroxymethyl)-7,8-dihydropterin + 4-Aminobenzoate <=> Dihydropteroate + H2O (R03066, EC 2.5.1.15). Catalysed by 2-amino-4-hydroxy-6-hydroxymethyldihydropteridine diphosphokinase / dihydropteroate synthase: folP.
7. From the product of step 5: 6-Hydroxymethyl-7,8-dihydropterin diphosphate => Dihydropteroate. 6-Hydroxymethyl-7,8-dihydropterin diphosphate + 4-Aminobenzoate <=> Diphosphate + Dihydropteroate (R03067, EC 2.5.1.15). Catalysed by 2-amino-4-hydroxy-6-hydroxymethyldihydropteridine diphosphokinase / dihydropteroate synthase: folP.
8. Dihydropteroate => Dihydrofolate. ATP + Dihydropteroate + L-Glutamate <=> ADP + Orthophosphate + Dihydrofolate (R02237, EC 6.3.2.12, 6.3.2.17). Catalysed by dihydrofolate synthase / folylpolyglutamate synthase: GOY14_01185.
9. Dihydrofolate <=> Tetrahydrofolate. Tetrahydrofolate + NAD+ <=> Dihydrofolate + NADH + H+ (R00936, EC 1.5.1.3). Catalysed by dihydrofolate reductase: GOY14_01425. Alternatively: Tetrahydrofolate + NADP+ <=> Dihydrofolate + NADPH + H+ (R00939, EC 1.5.1.3). Catalysed by dihydrofolate reductase: GOY14_01425.

Reaction sequence 10
1. L-Glutamine => Carbamoyl phosphate. 2 ATP + L-Glutamine + HCO3- + H2O <=> 2 ADP + Orthophosphate + L-Glutamate + Carbamoyl phosphate (R00575, EC 6.3.5.5). Catalysed by carbamoyl-phosphate synthase large subunit: carB (GOY14_02170).
2. Carbamoyl phosphate => N-Carbamoyl-L-aspartate. Carbamoyl phosphate + L-Aspartate <=> Orthophosphate + N-Carbamoyl-L-aspartate (R01397, EC 2.1.3.2). Catalysed by aspartate carbamoyltransferase catalytic subunit: GOY14_03200.
3. N-Carbamoyl-L-aspartate => (S)-Dihydroorotate. (S)-Dihydroorotate + H2O <=> N-Carbamoyl-L-aspartate (R01993, EC 3.5.2.3). Catalysed by dihydroorotase: GOY14_03140.
4. (S)-Dihydroorotate => Orotate. (S)-Dihydroorotate + Quinone <=> Orotate + Hydroquinone (R01868, EC 1.3.5.2). Catalysed by dihydroorotate dehydrogenase: GOY14_00125.
5. Orotate + 5-Phospho-alpha-D-ribose 1-diphosphate => Orotidine 5'-phosphate. Orotidine 5'-phosphate + Diphosphate <=> Orotate + 5-Phospho-alpha-D-ribose 1-diphosphate (R01870, EC 2.4.2.10). Catalysed by orotate phosphoribosyltransferase: GOY14_01510.
6. Orotidine 5'-phosphate => UMP. Orotidine 5'-phosphate <=> UMP + CO2 (R00965, EC 4.1.1.23). Catalysed by orotidine-5'-phosphate decarboxylase: pyrF (GOY14_01590).

Reaction sequence 11 (genes listed for only part of it)
1. Tetrahydrofolate => 5,10-Methylenetetrahydrofolate. 5,10-Methylenetetrahydrofolate + Glycine + H2O <=> Tetrahydrofolate + L-Serine (R00945, EC 2.1.2.1). Catalysed by glycine hydroxymethyltransferase: GOY14_00025.
2. 5,10-Methylenetetrahydrofolate <=> 5,10-Methenyltetrahydrofolate. 5,10-Methylenetetrahydrofolate + NADP+ <=> 5,10-Methenyltetrahydrofolate + NADPH (R01220, EC 1.5.1.5). Catalysed by methylenetetrahydrofolate dehydrogenase (NADP+) / methenyltetrahydrofolate cyclohydrolase: folD (GOY14_00330).
3. 5,10-Methenyltetrahydrofolate <=> 10-Formyltetrahydrofolate. 5,10-Methenyltetrahydrofolate + H2O <=> 10-Formyltetrahydrofolate + H+ (R01655, EC 3.5.4.9). Catalysed by methylenetetrahydrofolate dehydrogenase (NADP+) / methenyltetrahydrofolate cyclohydrolase: folD.
4. 10-Formyltetrahydrofolate => Tetrahydrofolate. Reaction R00943. No gene is listed for this step.

Further reactions
* Demethylmenaquinol => Menaquinol. Demethylmenaquinol + S-Adenosyl-L-methionine <=> Menaquinol + S-Adenosyl-L-homocysteine (R09736, EC 2.1.1.163). Catalysed by demethylmenaquinone methyltransferase / 2-methoxy-6-polyprenyl-1,4-benzoquinol methylase: ubiE.
* Coproporphyrin III => Fe-coproporphyrin III. Fe-coproporphyrin III + 2 H+ <=> Coproporphyrin III + Fe2+ (R11329, EC 4.99.1.9). Catalysed by protoporphyrin/coproporphyrin ferrochelatase: hemH.
* Glycine => 5-Aminolevulinate. Succinyl-CoA + Glycine <=> 5-Aminolevulinate + CoA + CO2 (R00830, EC 2.3.1.37). Catalysed by 5-aminolevulinate synthase: hemA (GOY14_03025).
* 3-Amino-2-oxopropyl phosphate => Pyridoxine phosphate. 3-Amino-2-oxopropyl phosphate + 1-Deoxy-D-xylulose 5-phosphate <=> Pyridoxine phosphate + Orthophosphate + 2 H2O (R05838, EC 2.6.99.2). Catalysed by pyridoxine 5-phosphate synthase: GOY14_02520.
* Pyridoxine phosphate => Pyridoxal phosphate. Pyridoxine phosphate + Oxygen <=> Hydrogen peroxide + Pyridoxal phosphate (R00278, EC 1.4.3.5). Catalysed by pyridoxamine 5'-phosphate oxidase: pdxH (GOY14_00615).
* Pantetheine 4'-phosphate => Dephospho-CoA. ATP + Pantetheine 4'-phosphate <=> Diphosphate + Dephospho-CoA (R03035, EC 2.7.7.3). Catalysed by pantetheine-phosphate adenylyltransferase: coaD (GOY14_02125).
* Dephospho-CoA => CoA. ATP + Dephospho-CoA <=> ADP + CoA (R00130, EC 2.7.1.24). Catalysed by dephospho-CoA kinase: GOY14_02595.
* Heme => Heme O. Heme + H2O + trans,trans-Farnesyl diphosphate <=> Heme O + Diphosphate (R07411, EC 2.5.1.141). Catalysed by heme o synthase: GOY14_01995.
* Heme O => Heme A. Heme O + H2O + 2 Acceptor <=> Heme A + 2 Reduced acceptor (R07412, EC 1.17.99.9). Catalysed by heme a synthase: GOY14_02685.
* NAD+ => NADP+. ATP + NAD+ <=> ADP + NADP+ (R00104, EC 2.7.1.23). Catalysed by NAD+ kinase: GOY14_03205.
* Dihydrofolate <=> Folate. Dihydrofolate + NAD+ <=> Folate + NADH + H+ (R02235, EC 1.5.1.3). Catalysed by dihydrofolate reductase: GOY14_01425.
* Folate => Tetrahydrofolate. Tetrahydrofolate + 2 NAD+ <=> Folate + 2 NADH + 2 H+ (R00937, EC 1.5.1.3). Catalysed by dihydrofolate reductase: GOY14_01425.
* Tetrahydrofolate <=> THF-L-glutamate. ATP + Tetrahydrofolate + L-Glutamate <=> ADP + Orthophosphate + THF-L-glutamate (R00942, EC 6.3.2.17). Catalysed by dihydrofolate synthase / folylpolyglutamate synthase: GOY14_01185.
* Folate => Tetrahydrofolate. Tetrahydrofolate + 2 NADP+ <=> Folate + 2 NADPH + 2 H+ (R00940, EC 1.5.1.3). Catalysed by dihydrofolate reductase: GOY14_01425.
* Dihydrofolate <=> Folate. Dihydrofolate + NADP+ <=> Folate + NADPH + H+ (R02236, EC 1.5.1.3). Catalysed by dihydrofolate reductase: GOY14_01425.
* Enzyme N6-(dihydrolipoyl)lysine <=> Enzyme N6-(lipoyl)lysine. Enzyme N6-(dihydrolipoyl)lysine + NAD+ <=> Enzyme N6-(lipoyl)lysine + NADH + H+ (R07618, EC 1.8.1.4). Catalysed by dihydrolipoyl dehydrogenase: lpdA (GOY14_01755), lpdA (GOY14_02510).
* L-Methionine => S-Adenosyl-L-methionine. Orthophosphate + Diphosphate + S-Adenosyl-L-methionine <=> ATP + L-Methionine + H2O (R00177, EC 2.5.1.6). Catalysed by S-adenosylmethionine synthetase: GOY14_01945.
* L-Cysteine => [Enzyme]-S-sulfanylcysteine. [Enzyme]-cysteine + L-Cysteine <=> [Enzyme]-S-sulfanylcysteine + L-Alanine (R07460, EC 2.8.1.7). Catalysed by cysteine desulfurase: GOY14_00930, GOY14_01095.
* 7,8-Dihydrobiopterin => Tetrahydrobiopterin. Tetrahydrobiopterin + NADP+ <=> 7,8-Dihydrobiopterin + NADPH + H+ (R11765, EC 1.5.1.3). Catalysed by dihydrofolate reductase: GOY14_01425.
* THF-polyglutamate <=> THF-polyglutamate. ATP + THF-polyglutamate(n) + L-Glutamate <=> ADP + Orthophosphate + THF-polyglutamate(n+1) (R04241, EC 6.3.2.17). Catalysed by dihydrofolate synthase / folylpolyglutamate synthase: GOY14_01185.

Name of this pathway: Biosynthesis of cofactors - Wolbachia endosymbiont of Dipetalonema caudispina
KEGG pathway weu01240
Class: Pathway map

Modules complete in this genome
* Adenine ribonucleotide biosynthesis, IMP => ADP,ATP (M00049)
* Pyrimidine ribonucleotide biosynthesis, UMP => UDP/UTP,CDP/CTP (M00052)
* Glutathione biosynthesis, glutamate => glutathione (M00118)
* Lipoic acid biosynthesis, plants and bacteria, octanoyl-ACP => dihydrolipoyl-E2/H (M00881)
